Transport, Outer Membrane in an organism or community that the file does not name
Subsystem of 892 (emmaatlls/git_repository_emma), a genome-scale metabolic model of an organism or community that the file does not name. It holds 106 reactions and 17 genes.
The model file names no subsystems; reactions are grouped by the subsystem or pathway that their identifiers have in BiGG, VMH, KEGG or MetaCyc, so a group may be only a fragment of its pathway.

1. 3-methylbutanoic acid transport via diffusion (extracellular to periplasm)
   3-Methylbutanoic acid [extracellular space] ⇌ 3-Methylbutanoic acid [periplasm]
   Genes: OIDAAP_00730 or OIDAAP_04769
   MetaNetX MNXR94918

2. 4-hydroxybenzaldehyde transport via diffusion (extracellular to periplasm)
   4-Hydroxybenzaldehyde [extracellular space] ⇌ 4-Hydroxybenzaldehyde [periplasm]
   Genes: OIDAAP_00730 or OIDAAP_04769
   MetaNetX MNXR95006

3. 4-Hydroxybenzoate transport (extracellular)
   4-Hydroxybenzoate [extracellular space] ⇌ 4-Hydroxybenzoate [periplasm]
   Genes: OIDAAP_00730 or OIDAAP_04769
   MetaNetX MNXR95013

4. 6 acetylthiohexanoic acid transport via diffusion  extracellular to periplasm
   6 acetylthiohexanoic acid [extracellular space] → 6 acetylthiohexanoic acid [periplasm]
   Genes: OIDAAP_00188

5. Arsenate transporter (extracellular to periplasm)
   Arsenate [extracellular space] ⇌ Arsenate [periplasm]
   Genes: OIDAAP_00730 or OIDAAP_04769
   MetaNetX MNXR96076

6. Benzoate transport via diffusion (extracellular to periplasm)
   Benzoate [extracellular space] ⇌ Benzoate [periplasm]
   Genes: OIDAAP_00730 or OIDAAP_04769
   Rhea 32811, 32812; MetaNetX MNXR96370

7. Chloramphenicol transport via TolC system
   Chloramphenicol [periplasm] + H+ [periplasm] → Chloramphenicol [extracellular space] + H+ [cytosol]
   Genes: (OIDAAP_00502 and OIDAAP_03532) or (OIDAAP_02193 and OIDAAP_02194) or (OIDAAP_00502 and OIDAAP_03532 and OIDAAP_06090) or (OIDAAP_03531 and OIDAAP_03532 and OIDAAP_06090) or (OIDAAP_03531 and OIDAAP_04532 and OIDAAP_06090)
   MetaNetX MNXR96809

8. Co transport via diffusion (extracellular to periplasm)
   Carbon monoxide [extracellular space] ⇌ Carbon monoxide [periplasm]
   Genes: none (spontaneous)
   MetaNetX MNXR96863

9. Cupper transport via ton system  extracellular
   Copper [extracellular space] + H+ [periplasm] → Copper [periplasm] + H+ [cytosol]
   Genes: OIDAAP_02854 and OIDAAP_02855 and OIDAAP_02856

10. Fatty acid (dodecanoate) transport via facilitated irreversible diffusion (extracellular to periplasm)
   Dodecanoate (n-C12:0) [extracellular space] → Dodecanoate (n-C12:0) [periplasm]
   Genes: OIDAAP_00188
   MetaNetX MNXR97211

11. Doxorubicin transport via TolC system
   Doxorubicin [periplasm] + H+ [periplasm] → Doxorubicin [extracellular space] + H+ [cytosol]
   Genes: (OIDAAP_00502 and OIDAAP_03532 and OIDAAP_06090) or (OIDAAP_03531 and OIDAAP_03532 and OIDAAP_06090) or (OIDAAP_03531 and OIDAAP_04532 and OIDAAP_06090)
   MetaNetX MNXR97761

12. Ferric-dicitrate transport via ton system (extracellular)
   Fe(III)dicitrate [extracellular space] + H+ [periplasm] → Fe(III)dicitrate [periplasm] + H+ [cytosol]
   Genes: (OIDAAP_02855 and OIDAAP_04765) or (OIDAAP_02854 and OIDAAP_02855 and OIDAAP_02856) or (OIDAAP_02855 and OIDAAP_04765 and OIDAAP_06010)
   MetaNetX MNXR99509

13. Fe-enterobactin transport via ton system (extracellular)
   Fe-enterobactin [extracellular space] + H+ [periplasm] → Fe-enterobactin [periplasm] + H+ [cytosol]
   Genes: (OIDAAP_02854 and OIDAAP_02855) or (OIDAAP_02855 and OIDAAP_04765) or (OIDAAP_02854 and OIDAAP_02855 and OIDAAP_02856)
   MetaNetX MNXR99549

14. Ferroxamine transport via ton system (extracellular)
   Generic ferrioxamine-Fe-III [extracellular space] + H+ [periplasm] → Generic ferrioxamine-Fe-III [periplasm] + H+ [cytosol]
   Genes: (OIDAAP_02855 and OIDAAP_04765) or (OIDAAP_02854 and OIDAAP_02855 and OIDAAP_04274) or (OIDAAP_02855 and OIDAAP_04274 and OIDAAP_04765) or (OIDAAP_02854 and OIDAAP_02855 and OIDAAP_02856 and OIDAAP_04274)
   MetaNetX MNXR143102

15. Fusidic acid transport via TolC system
   Fusidic acid [periplasm] + H+ [periplasm] → Fusidic acid [extracellular space] + H+ [cytosol]
   Genes: (OIDAAP_00502 and OIDAAP_03532 and OIDAAP_06090) or (OIDAAP_03531 and OIDAAP_03532 and OIDAAP_06090) or (OIDAAP_03531 and OIDAAP_04532 and OIDAAP_06090)
   MetaNetX MNXR99718

16. Guanine transport via diffusion (extracellular to periplasm)
   Guanine [extracellular space] ⇌ Guanine [periplasm]
   Genes: OIDAAP_00730 or OIDAAP_04769
   MetaNetX MNXR100465

17. Hexadecanoate transport via facilitated irreversible diffusion (extracellular to periplasm)
   Hexadecanoate (n-C16:0) [extracellular space] → Hexadecanoate (n-C16:0) [periplasm]
   Genes: OIDAAP_00188
   Rhea 45256, 45257; MetaNetX MNXR99101

18. Hexadecenoate transport via facilitated irreversible diffusion (extracellular to periplasm)
   Hexadecenoate (n-C16:1) [extracellular space] → Hexadecenoate (n-C16:1) [periplasm]
   Genes: OIDAAP_00188
   MetaNetX MNXR99102

19. Heptanoate transport via diffusion  extracellular to periplasm
   Heptanoate [extracellular space] → Heptanoate [periplasm]
   Genes: OIDAAP_00188

20. Isobutyrate transport via diffusion (extracellular to periplasm)
   Isobutyrate [extracellular space] ⇌ Isobutyrate [periplasm]
   Genes: OIDAAP_00730 or OIDAAP_04769
   MetaNetX MNXR100778

21. L-cysteate transport via ABC system  (extracellular to periplasm)
   L-Cysteate [extracellular space] ⇌ L-Cysteate [periplasm]
   Genes: OIDAAP_00730 or OIDAAP_04769
   MetaNetX MNXR101035

22. Linoleic acid  n C182  transport periplasm
   Linoleic acid (all cis C18:2) n-6 [extracellular space] → Linoleic acid (all cis C18:2) n-6 [periplasm]
   Genes: OIDAAP_00188

23. Nonanoate transport via diffusion  extracellular to periplasm
   Nonanoate [extracellular space] → Nonanoate [periplasm]
   Genes: OIDAAP_00188

24. Octadecanoate transport via facilitated irreversible diffusion (extracellular to periplasm)
   Octadecanoate (n-C18:0) [extracellular space] → Octadecanoate (n-C18:0) [periplasm]
   Genes: OIDAAP_00188
   Rhea 39807, 39808; MetaNetX MNXR99109

25. Octadecenoate (n-C18:1) transport via facilitated irreversible diffusion (extracellular to periplasm)
   Octadecenoate (n-C18:1) [extracellular space] → Octadecenoate (n-C18:1) [periplasm]
   Genes: OIDAAP_00188
   Rhea 33655, 33656; MetaNetX MNXR99110

26. Oxalate:Formate antiporter (extracellular to periplasm)
   Oxalate [extracellular space] ⇌ Oxalate [periplasm]
   Genes: OIDAAP_00730 or OIDAAP_04769
   MetaNetX MNXR102238

27. 1  Phenyldecanoic acid transport via diffusion  extracellular to periplasm
   10 Phenyldecanoic acid [extracellular space] → 10 Phenyldecanoic acid [periplasm]
   Genes: OIDAAP_00188

28. 7 Phenylheptanoic acid transport via diffusion  extracellular to periplasm
   7 Phenylheptanoic acid [extracellular space] → 7 Phenylheptanoic acid [periplasm]
   Genes: OIDAAP_00188

29. 6 Phenylhexanoic transport via diffusion  extracellular to periplasm
   6 Phenylhexanoic acid [extracellular space] → 6 Phenylhexanoic acid [periplasm]
   Genes: OIDAAP_00188

30. Heme ton dependend transport system  extracellular to periplasm
   H+ [periplasm] + Protoheme [extracellular space] → H+ [cytosol] + Protoheme [periplasm]
   Genes: OIDAAP_00021 and OIDAAP_02854 and OIDAAP_02855 and OIDAAP_02856

31. 9 Phenylnonanoic acid transport via diffusion  extracellular to periplasm
   9 Phenylnonanoic acid [extracellular space] → 9 Phenylnonanoic acid [periplasm]
   Genes: OIDAAP_00188

32. 8 Phenyloctanoic acid transport via diffusion  extracellular to periplasm
   8 Phenyloctanoic acid [extracellular space] → 8 Phenyloctanoic acid [periplasm]
   Genes: OIDAAP_00188

33. 5 Phenylvaleric acid transport via diffusion  extracellular to periplasm
   5 phenylvaleric acid [extracellular space] → 5 phenylvaleric acid [periplasm]
   Genes: OIDAAP_00188

34. Propanol transport via diffusion (extracellular to periplasm)
   1-Propanol [extracellular space] ⇌ 1-Propanol [periplasm]
   Genes: OIDAAP_00730 or OIDAAP_04769
   MetaNetX MNXR103125

35. Pentanoate transport via diffusion (extracellular to periplasm)
   Pentanoate [extracellular space] ⇌ Pentanoate [periplasm]
   Genes: OIDAAP_00730 or OIDAAP_04769
   MetaNetX MNXR103320

36. 6E  Octadec 6 enoic acid transport via facilitated irreversible diffusion  extracellular to periplasm
   Petroselaidic acid [extracellular space] → Petroselaidic acid [periplasm]
   Genes: OIDAAP_00188

37. Salmochelin S4 Fe III transport via ton system extracellular
   H+ [periplasm] + Salmochelin-S4-Fe-III [extracellular space] → H+ [cytosol] + Salmochelin-S4-Fe-III [periplasm]
   Genes: (OIDAAP_02854 and OIDAAP_02855) or (OIDAAP_02855 and OIDAAP_04765)
   MetaNetX MNXR104258

38. Siroheme ton dependend transport system  extracellular to periplasm
   H+ [periplasm] + Siroheme [extracellular space] → H+ [cytosol] + Siroheme [periplasm]
   Genes: OIDAAP_00021 and OIDAAP_02854 and OIDAAP_02855 and OIDAAP_02856

39. Toluene  outer membrane porin transport
   Toluene [extracellular space] ⇌ Toluene [periplasm]
   Genes: OIDAAP_00730 or OIDAAP_04769
   MetaNetX MNXR104917

40. Tetradecanoate transport via facilitated irreversible diffusion (extracellular to periplasm)
   Tetradecanoate (n-C14:0) [extracellular space] → Tetradecanoate (n-C14:0) [periplasm]
   Genes: OIDAAP_00188
   MetaNetX MNXR99092

41. Tetradecenoate transport via facilitated irreversible diffusion (extracellular to periplasm)
   Tetradecenoate (n-C14:1) [extracellular space] → Tetradecenoate (n-C14:1) [periplasm]
   Genes: OIDAAP_00188
   MetaNetX MNXR99096

42. Tetracycline transport via TolC system
   H+ [periplasm] + Tetracycline [periplasm] → H+ [cytosol] + Tetracycline [extracellular space]
   Genes: (OIDAAP_00502 and OIDAAP_03532) or (OIDAAP_02193 and OIDAAP_02194) or (OIDAAP_00502 and OIDAAP_03532 and OIDAAP_06090) or (OIDAAP_03531 and OIDAAP_03532 and OIDAAP_06090) or (OIDAAP_03531 and OIDAAP_04532 and OIDAAP_06090)
   MetaNetX MNXR104977

43. Vacenic acid  transport via  extracellular to periplasm
   Vaccenic acid [extracellular space] → Vaccenic acid [periplasm]
   Genes: OIDAAP_00188

44. Novobiocin transport via diffusion (extracellular to periplasm)
   Novobiocin [extracellular space] ⇌ Novobiocin [periplasm]
   Genes: none (spontaneous)
   Rhea 35175, 35176; MetaNetX MNXR102008

45. Novobiocin transport via TolC system
   H+ [periplasm] + Novobiocin [periplasm] → H+ [cytosol] + Novobiocin [extracellular space]
   Genes: (OIDAAP_00502 and OIDAAP_03532 and OIDAAP_06090) or (OIDAAP_03531 and OIDAAP_03532 and OIDAAP_06090) or (OIDAAP_03531 and OIDAAP_04532 and OIDAAP_06090)
   MetaNetX MNXR102009

Boundary reactions, extracellular space, both ways: 2,5-diketo-D-gluconate; 2-Dehydro-D-gluconate; 3-Oxoadipate; 4 Oxopentanoate; 5-Aminopentanoate; 6-Hydroxynicotinate; Adenosine; (2R,4S)-2-methyl-2,3,3,4-tetrahydroxytetrahydrofuran; L alaninylhistidine; L alaninylleucine; L alaninylthreonine; L alaninyltryptophan; Ampicillin; Beta alanylL alanine; Beta alanyl beta alanine; Beta alanylL glycine; Beta alanylL leucine; Beta Alaninamide; L-Carnosine; Catechol; Choline sulfate; Trans-Cinnamate; Creatine cytosol; Creatinine; D-Lysine; Dimethyl sulfone; D Valine; L Ectoine; Gallic acid; Glutarate; L glycinylglutamine; L glycinylglutamate; Glycylglycine; L Glycinylmethionine; Glycylphenylalanine; L glycinylserine; Bicarbonate; L histidinylglycine; L histidinylhistidine; Inosine; Leucylleucine; M-Xylene; Phenylethyl alcohol; Pentanesulfonate; P-methyltoluene; Uridine; Vanillate.

Boundary reactions, periplasm, both ways: 3 Hydroxy 4 acetylthiobutanoic acid; Indole 3 acetate; 3 hydroxy 5Z 8Z tetradecedienic acid; 3 hydroxyheptanoic acid; 3 Hydroxy 10 phenyldecanoic acid; 3 Hydroxyphenylbutanoic acid; 3 Hydroxy 7 phenylheptanoic acid; 3 Hydroxy 8 phenyloctanoic acid; 3 Hydroxy 9 phenylnonanoic acid; 3 Hydroxy 4 acetylthiobutanoic acid; 3 Hydroxy 6acetylthiohexanoic acid.

Boundary reactions, extracellular space, leaves the system: Maltohexaose; Maltose; 2 4 6 Trinitrotoluene.